Galactose metabolism in Lactobacillus jensenii IM3
Subsystem of Lactobacillus jensenii IM3 (Tjmoutinho/Lactobacillus), a genome-scale metabolic model of Lactobacillus jensenii IM3. It holds 15 reactions and 16 genes.
The model file names no subsystems; reactions are grouped by the subsystem or pathway that their identifiers have in BiGG, VMH, KEGG or MetaCyc, so a group may be only a fragment of its pathway.

1. UTP:D-Tagatose 6-phosphate 1-phosphotransferase, EC 2.7.1.11
   UTP + D-Tagatose 6-phosphate ⇌ UDP + H+ + D-Tagatose 1,6-biphosphate  (cytosol)
   Genes: 1434657_._3_._peg_._683 or 1434657_._3_._peg_._684

2. CTP:D-Tagatose 6-phosphate 1-phosphotransferase, EC 2.7.1.11
   CTP + D-Tagatose 6-phosphate ⇌ H+ + CDP + D-Tagatose 1,6-biphosphate  (cytosol)
   Genes: 1434657_._3_._peg_._683 or 1434657_._3_._peg_._684

3. ATP:D-tagatose-6-phosphate 1-phosphotransferase, EC 2.7.1.11, 2.7.1.144, 2.7.1.56
   ATP + D-Tagatose 6-phosphate ⇌ ADP + H+ + D-Tagatose 1,6-biphosphate  (cytosol)
   Genes: 1434657_._3_._peg_._1154 or 1434657_._3_._peg_._1292 or (1434657_._3_._peg_._683 or 1434657_._3_._peg_._684) or 1434657_._3_._peg_._1570

4. ITP:D-Tagatose 6-phosphate 1-phosphotransferase, EC 2.7.1.11
   ITP + D-Tagatose 6-phosphate ⇌ H+ + IDP + D-Tagatose 1,6-biphosphate  (cytosol)
   Genes: 1434657_._3_._peg_._683 or 1434657_._3_._peg_._684

5. D-Galactonate hydro-lyase, EC 4.2.1.6
   D-Galactonate → H2O + 2-Dehydro-3-deoxy-D-galactonate  (cytosol)
   Genes: 1434657_._3_._peg_._1461 or 1434657_._3_._peg_._1461

6. UDPglucose 4-epimerase, EC 5.1.3.2
   UDP-glucose ⇌ UDP-galactose  (cytosol)
   Genes: 1434657_._3_._peg_._1571 or 1434657_._3_._peg_._708

7. UDP-D-galactopyranose furanomutase, EC 5.4.99.9
   UDP-galactose ⇌ UDP-D-galacto-1,4-furanose  (cytosol)
   Genes: 1434657_._3_._peg_._459

8. UTP:alpha-D-galactose-1-phosphate uridylyltransferase, EC 2.7.7.10
   UTP + D-Galactose 1-phosphate ⇌ PPi + UDP-galactose  (cytosol)
   Genes: 1434657_._3_._peg_._1535 or 1434657_._3_._peg_._1572 or 1434657_._3_._peg_._508

9. a-galactosidase (stachyose), EC 3.2.1.22
   H2O + Stachyose → Galactose + Melitose  (cytosol)
   Genes: 1434657_._3_._peg_._1243 or 1434657_._3_._peg_._971

10. melibiose galactohydrolase, EC 3.2.1.22
   H2O + Melibiose ⇌ D-Glucose + Galactose  (cytosol)
   Genes: 1434657_._3_._peg_._1243 or 1434657_._3_._peg_._971

11. ATP:D-galactose 1-phosphotransferase, EC 2.7.1.6
   ATP + Galactose ⇌ ADP + H+ + D-Galactose 1-phosphate  (cytosol)
   Genes: 1434657_._3_._peg_._1570

12. Raffinose galactohydrolase, EC 3.2.1.22
   H2O + Melitose → Sucrose + Galactose  (cytosol)
   Genes: 1434657_._3_._peg_._1243 or 1434657_._3_._peg_._971

13. sucrose glucohydrolase, EC 3.2.1.10, 3.2.1.20, 3.2.1.48
   H2O + Sucrose → D-Glucose + D-Fructose  (cytosol)
   Genes: 1434657_._3_._peg_._1124

14. Lactose 6-phosphate 6-phosphogalactohydrolase, EC 3.2.1.85
   H2O + Lactose-6-phosphate → beta-D-Glucose + 6-Phospho-D-galactose  (cytosol)
   Genes: 1434657_._3_._peg_._1346

15. rxn03838, EC 3.2.1.22
   H2O + Manninotriose → Galactose + Melibiose  (cytosol)
   Genes: 1434657_._3_._peg_._1243 or 1434657_._3_._peg_._971

Genes: 1434657_._3_._peg_._683, 1434657_._3_._peg_._684, 1434657_._3_._peg_._1154, 1434657_._3_._peg_._1292, 1434657_._3_._peg_._1570, 1434657_._3_._peg_._1461, 1434657_._3_._peg_._1571, 1434657_._3_._peg_._708, 1434657_._3_._peg_._1124, 1434657_._3_._peg_._459, 1434657_._3_._peg_._1243, 1434657_._3_._peg_._971, 1434657_._3_._peg_._1535, 1434657_._3_._peg_._1572, 1434657_._3_._peg_._508, 1434657_._3_._peg_._1346